# Fatty acid degradation - Herbaspirillum seropedicae Z67
KEGG pathway hsz00071
Organism: Herbaspirillum seropedicae Z67 (Prokaryotes > Bacteria > Betaproteobacteria > Herbaspirillum)
Projected from a reference pathway through KEGG orthologs, so not all of it need apply to this organism.
Class: Metabolism > Lipid metabolism

beta-Oxidation (module M00087, complete in this genome):
Step 1: Palmitoyl-CoA => trans-Hexadec-2-enoyl-CoA. Palmitoyl-CoA + FAD <=> trans-Hexadec-2-enoyl-CoA + FADH2 (R01279, EC 1.3.8.7, 1.3.99.-). Catalysed by acyl-CoA dehydrogenase: ACP92_14040; acyl-CoA dehydrogenase: ACP92_18115.
Step 2: trans-Hexadec-2-enoyl-CoA <=> (S)-3-Hydroxyhexadecanoyl-CoA. (S)-3-Hydroxyhexadecanoyl-CoA <=> trans-Hexadec-2-enoyl-CoA + H2O (R04738, EC 4.2.1.17). Catalysed by enoyl-CoA hydratase: ACP92_20645, ACP92_19385.
Step 3: (S)-3-Hydroxyhexadecanoyl-CoA <=> 3-Oxopalmitoyl-CoA. (S)-3-Hydroxyhexadecanoyl-CoA + NAD+ <=> 3-Oxopalmitoyl-CoA + NADH + H+ (R04737, EC 1.1.1.35). Catalysed by 3-hydroxyacyl-CoA dehydrogenase: ACP92_01260.
Step 4: 3-Oxopalmitoyl-CoA <=> Tetradecanoyl-CoA + Acetyl-CoA. Tetradecanoyl-CoA + Acetyl-CoA <=> CoA + 3-Oxopalmitoyl-CoA (R03991, EC 2.3.1.16). Catalysed by acetyl-CoA acyltransferase: ACP92_01265.
Step 5: Tetradecanoyl-CoA => trans-Tetradec-2-enoyl-CoA. Tetradecanoyl-CoA + FAD <=> trans-Tetradec-2-enoyl-CoA + FADH2 (R03990, EC 1.3.8.7, 1.3.99.-). Catalysed by acyl-CoA dehydrogenase: ACP92_14040; acyl-CoA dehydrogenase: ACP92_18115.
Step 6: trans-Tetradec-2-enoyl-CoA <=> (S)-3-Hydroxytetradecanoyl-CoA. (S)-3-Hydroxytetradecanoyl-CoA <=> trans-Tetradec-2-enoyl-CoA + H2O (R04740, EC 4.2.1.17). Catalysed by enoyl-CoA hydratase: ACP92_20645, ACP92_19385.
Step 7: (S)-3-Hydroxytetradecanoyl-CoA <=> 3-Oxotetradecanoyl-CoA. (S)-3-Hydroxytetradecanoyl-CoA + NAD+ <=> 3-Oxotetradecanoyl-CoA + NADH (R04739, EC 1.1.1.35). Catalysed by 3-hydroxyacyl-CoA dehydrogenase: ACP92_01260.
Step 8: 3-Oxotetradecanoyl-CoA <=> Lauroyl-CoA + Acetyl-CoA. Lauroyl-CoA + Acetyl-CoA <=> CoA + 3-Oxotetradecanoyl-CoA (R03858, EC 2.3.1.16). Catalysed by acetyl-CoA acyltransferase: ACP92_01265.
Step 9: Lauroyl-CoA => 2-trans-Dodecenoyl-CoA. Lauroyl-CoA + FAD <=> 2-trans-Dodecenoyl-CoA + FADH2 (R03857, EC 1.3.8.7, 1.3.99.-). Catalysed by acyl-CoA dehydrogenase: ACP92_14040; acyl-CoA dehydrogenase: ACP92_18115.
Step 10: 2-trans-Dodecenoyl-CoA <=> (S)-3-Hydroxydodecanoyl-CoA. (S)-3-Hydroxydodecanoyl-CoA <=> 2-trans-Dodecenoyl-CoA + H2O (R04170, EC 4.2.1.17). Catalysed by enoyl-CoA hydratase: ACP92_20645, ACP92_19385.
Step 11: (S)-3-Hydroxydodecanoyl-CoA <=> 3-Oxododecanoyl-CoA. (S)-3-Hydroxydodecanoyl-CoA + NAD+ <=> 3-Oxododecanoyl-CoA + NADH + H+ (R04741, EC 1.1.1.35). Catalysed by 3-hydroxyacyl-CoA dehydrogenase: ACP92_01260.
Step 12: 3-Oxododecanoyl-CoA <=> Decanoyl-CoA + Acetyl-CoA. Decanoyl-CoA + Acetyl-CoA <=> CoA + 3-Oxododecanoyl-CoA (R04742, EC 2.3.1.16). Catalysed by acetyl-CoA acyltransferase: ACP92_01265.
Step 13: Decanoyl-CoA => trans-Dec-2-enoyl-CoA. Decanoyl-CoA + FAD <=> trans-Dec-2-enoyl-CoA + FADH2 (R04754, EC 1.3.8.7, 1.3.99.-). Catalysed by acyl-CoA dehydrogenase: ACP92_14040; acyl-CoA dehydrogenase: ACP92_18115.
Step 14: trans-Dec-2-enoyl-CoA <=> (S)-Hydroxydecanoyl-CoA. (S)-Hydroxydecanoyl-CoA <=> trans-Dec-2-enoyl-CoA + H2O (R04744, EC 4.2.1.17). Catalysed by enoyl-CoA hydratase: ACP92_20645, ACP92_19385.
Step 15: (S)-Hydroxydecanoyl-CoA <=> 3-Oxodecanoyl-CoA. (S)-Hydroxydecanoyl-CoA + NAD+ <=> 3-Oxodecanoyl-CoA + NADH + H+ (R04743, EC 1.1.1.35). Catalysed by 3-hydroxyacyl-CoA dehydrogenase: ACP92_01260.
Step 16: 3-Oxodecanoyl-CoA <=> Octanoyl-CoA + Acetyl-CoA. Octanoyl-CoA + Acetyl-CoA <=> CoA + 3-Oxodecanoyl-CoA (R03778, EC 2.3.1.16). Catalysed by acetyl-CoA acyltransferase: ACP92_01265.
Step 17: Octanoyl-CoA => trans-Oct-2-enoyl-CoA. Octanoyl-CoA + FAD <=> trans-Oct-2-enoyl-CoA + FADH2 (R03777, EC 1.3.8.7, 1.3.99.-). Catalysed by acyl-CoA dehydrogenase: ACP92_14040; acyl-CoA dehydrogenase: ACP92_18115.
Step 18: trans-Oct-2-enoyl-CoA <=> (S)-3-Hydroxyoctanoyl-CoA. (S)-3-Hydroxyoctanoyl-CoA <=> trans-Oct-2-enoyl-CoA + H2O (R04746, EC 4.2.1.17). Catalysed by enoyl-CoA hydratase: ACP92_20645, ACP92_19385.
Step 19: (S)-3-Hydroxyoctanoyl-CoA <=> 3-Oxooctanoyl-CoA. (S)-3-Hydroxyoctanoyl-CoA + NAD+ <=> 3-Oxooctanoyl-CoA + NADH + H+ (R04745, EC 1.1.1.35). Catalysed by 3-hydroxyacyl-CoA dehydrogenase: ACP92_01260.
Step 20: 3-Oxooctanoyl-CoA <=> Hexanoyl-CoA + Acetyl-CoA. Hexanoyl-CoA + Acetyl-CoA <=> CoA + 3-Oxooctanoyl-CoA (R04747, EC 2.3.1.16). Catalysed by acetyl-CoA acyltransferase: ACP92_01265.
Step 21: Hexanoyl-CoA => trans-Hex-2-enoyl-CoA. Hexanoyl-CoA + FAD <=> trans-Hex-2-enoyl-CoA + FADH2 (R04751, EC 1.3.8.1, 1.3.8.7, 1.3.99.-). Catalysed by butyryl-CoA dehydrogenase: ACP92_04640; acyl-CoA dehydrogenase: ACP92_14040; acyl-CoA dehydrogenase: ACP92_18115.
Step 22: trans-Hex-2-enoyl-CoA <=> (S)-Hydroxyhexanoyl-CoA. (S)-Hydroxyhexanoyl-CoA <=> trans-Hex-2-enoyl-CoA + H2O (R04749, EC 4.2.1.17). Catalysed by enoyl-CoA hydratase: ACP92_20645, ACP92_19385.
Step 23: (S)-Hydroxyhexanoyl-CoA <=> 3-Oxohexanoyl-CoA. (S)-Hydroxyhexanoyl-CoA + NAD+ <=> 3-Oxohexanoyl-CoA + NADH + H+ (R04748, EC 1.1.1.35). Catalysed by 3-hydroxyacyl-CoA dehydrogenase: ACP92_01260.
Step 24: 3-Oxohexanoyl-CoA <=> Butanoyl-CoA + Acetyl-CoA. Acetyl-CoA + Butanoyl-CoA <=> CoA + 3-Oxohexanoyl-CoA (R01177, EC 2.3.1.16, 2.3.1.9). Catalysed by acetyl-CoA C-acetyltransferase: ACP92_01180, ACP92_04635, ACP92_20010, ACP92_19050; acetyl-CoA acyltransferase: ACP92_01265.
Step 25: Butanoyl-CoA => Crotonoyl-CoA. Butanoyl-CoA + FAD <=> FADH2 + Crotonoyl-CoA (R01175, EC 1.3.8.1, 1.3.8.7, 1.3.99.-). Catalysed by butyryl-CoA dehydrogenase: ACP92_04640; acyl-CoA dehydrogenase: ACP92_14040; acyl-CoA dehydrogenase: ACP92_18115.
Step 26: Crotonoyl-CoA <=> (S)-3-Hydroxybutanoyl-CoA. (S)-3-Hydroxybutanoyl-CoA <=> Crotonoyl-CoA + H2O (R03026, EC 4.2.1.17). Catalysed by enoyl-CoA hydratase: ACP92_20645, ACP92_19385.
Step 27: (S)-3-Hydroxybutanoyl-CoA <=> Acetoacetyl-CoA. (S)-3-Hydroxybutanoyl-CoA + NAD+ <=> Acetoacetyl-CoA + NADH + H+ (R01975, EC 1.1.1.35). Catalysed by 3-hydroxyacyl-CoA dehydrogenase: ACP92_01260.
Step 28: Acetoacetyl-CoA <=> Acetyl-CoA. 2 Acetyl-CoA <=> CoA + Acetoacetyl-CoA (R00238, EC 2.3.1.16, 2.3.1.9). Catalysed by acetyl-CoA C-acetyltransferase: ACP92_01180, ACP92_04635, ACP92_20010, ACP92_19050; acetyl-CoA acyltransferase: ACP92_01265.

Further reactions:
Hexadecanoic acid <=> Palmitoyl-CoA. ATP + Hexadecanoic acid + CoA <=> AMP + Palmitoyl-CoA + Diphosphate (R01280, EC 6.2.1.3). Catalysed by long-chain-fatty-acid---CoA ligase: ACP92_19265, ACP92_12830.
Primary alcohol <=> Aldehyde. Primary alcohol + NAD+ <=> Aldehyde + NADH + H+ (R00623, EC 1.1.1.1). Catalysed by S-(hydroxymethyl)glutathione dehydrogenase / alcohol dehydrogenase: ACP92_13600; alcohol dehydrogenase, propanol-preferring: ACP92_04830.
Aldehyde <=> Fatty acid. Aldehyde + NAD+ + H2O <=> Fatty acid + NADH + H+ (R00631, EC 1.2.1.3). Catalysed by aldehyde dehydrogenase (NAD+): ACP92_05115, ACP92_11250, ACP92_04810, ACP92_05705.

Modules complete in this genome:
beta-Oxidation, acyl-CoA synthesis (M00086)
beta-Oxidation (M00087)
